Cardiolipin Biosynthesis CL(i-13:0/15:0/18:0/24:0) (SMP0680137)

Organism: Rattus norvegicus
Category: Metabolite Pathway / Metabolic
Propagated by homology from SMP0232695

Summary:
Cardiolipin (CL) is an important component of the inner mitochondrial membrane where it constitutes about 20% of the total lipid composition. It is essential for the optimal function of numerous enzymes that are involved in mitochondrial energy metabolism (Wikipedia). Cardiolipin biosynthesis occurs mainly in the mitochondria, but there also exists an alternative synthesis route for CDP-diacylglycerol that takes place in the endoplasmic reticulum. This second route may supplement this pathway. All membrane-localized enzymes are coloured dark green in the image. First, dihydroxyacetone phosphate (or glycerone phosphate) from glycolysis is used by the cytosolic enzyme glycerol-3-phosphate dehydrogenase [NAD(+)] to synthesize sn-glycerol 3-phosphate. Second, the mitochondrial outer membrane enzyme glycerol-3-phosphate acyltransferase esterifies an acyl-group to the sn-1 position of sn-glycerol 3-phosphate to form 1-acyl-sn-glycerol 3-phosphate (lysophosphatidic acid or LPA). Third, the enzyme 1-acyl-sn-glycerol-3-phosphate acyltransferase converts LPA into phosphatidic acid (PA or 1,2-diacyl-sn-glycerol 3-phosphate) by esterifying an acyl-group to the sn-2 position of the glycerol backbone. PA is then transferred to the inner mitochondrial membrane to continue cardiolipin synthesis. Fourth, magnesium-dependent phosphatidate cytidylyltransferase catalyzes the conversion of PA into CDP-diacylglycerol. Fifth, CDP-diacylglycerol--glycerol-3-phosphate 3-phosphatidyltransferase synthesizes phosphatidylglycerophosphate (PGP). Sixth, phosphatidylglycerophosphatase and protein-tyrosine phosphatase dephosphorylates PGP to form phosphatidylglycerol (PG). Last, cardiolipin synthase catalyzes the synthesis of cardiolipin by transferring a phosphatidyl group from a second CDP-diacylglycerol to PG. It requires a divalent metal cation cofactor.

References:
PMID 15057822, PMID 22673903, PMID 15489334, PMID 15632090